One subsystem of AGORA2 Bacillus pumilus ATCC 7061, a genome-scale metabolic model of Bacillus pumilus ATCC 7061, version 2.01: 10 reactions and 12 genes.

reaction | equation | compartment | EC | gene rule | PMID
2-dehydro-3-deoxy-6-phosphogalactonate aldolase | 2-Dehydro-3-deoxy-D-galactonate 6-phosphate <=> Glyceraldehyde 3-phosphate + Pyruvate | cytosol | 4.1.2.21 | g.2139.peg.3457 | -
Tagatose-bisphosphate aldolase | D-Tagatose 1,6-biphosphate <=> Dihydroxyacetone phosphate + Glyceraldehyde 3-phosphate | cytosol | 4.1.2.40 | g.2139.peg.3863 | -
galactose-6-phosphate isomerase | 6-Phospho-D-galactose <=> D-Tagatose 6-phosphate | cytosol | 5.3.1.26 | g.2139.peg.2914 | -
Galactitol-1-phosphate dehydrogenase | Galactitol 1-phosphate + NAD+ <=> H+ + NADH + D-Tagatose 6-phosphate | cytosol | 1.1.1.251 | g.2139.peg.3682 or g.2139.peg.3682 | -
b-galactosidase | H2O + Lactose => D-Galactose + D-glucose | cytosol | 3.2.1.23 | g.2139.peg.1566 or g.2139.peg.1566 | -
Galactokinase | ATP + D-Galactose => ADP + D-galactopyranose 1-phosphate + H+ | cytosol | 2.7.1.6 | g.2139.peg.1730 | -
Galactose-1-Phosphate Uridylyltransferase | D-galactopyranose 1-phosphate + H+ + UTP <=> Diphosphate + UDP-D-galactose(2-) | cytosol | 2.7.7.10, 2.7.7.64 | g.2139.peg.1274 | -
UDPglucose 4-Epimerase | UDPglucose <=> UDP-D-galactose(2-) | cytosol | 5.1.3.2 | g.2139.peg.520 or g.2139.peg.3996 or g.2139.peg.1834 | -
UDPglucose-Hexose-1-Phosphate Uridylyltransferase | D-galactopyranose 1-phosphate + UDPglucose <=> D-Glucose 1-phosphate + UDP-D-galactose(2-) | cytosol | 2.7.7.12 | - | -
UTP-Glucose-1-Phosphate Uridylyltransferase | D-Glucose 1-phosphate + H+ + UTP <=> Diphosphate + UDPglucose | cytosol | 2.7.7.9 | g.2139.peg.201 or g.2139.peg.252 | -

Subsystem: Galactose metabolism